# Bacterial secretion system - Enterobacter cloacae subsp. dissolvens SDM
KEGG pathway enl03070
Organism: Enterobacter cloacae subsp. dissolvens SDM (Prokaryotes > Bacteria > Enterobacteria > Enterobacter)
Genes are placed on KEGG's reference pathway by orthology. The organism may not use every step.
Only part of this genome's gene assignments is listed here.
Class: Environmental Information Processing > Membrane transport

[Genes]
A3UG_03715: preprotein translocase subunit SecA [K03070; EC 7.4.2.8]
A3UG_00825: preprotein translocase subunit SecB [K03071]
secE (A3UG_01200): preprotein translocase subunit SecE [K03073]
secF (A3UG_04960): preprotein translocase subunit SecF [K03074]
A3UG_20155: preprotein translocase subunit SecG [K03075]
secY (A3UG_20770): preprotein translocase subunit SecY [K03076]
A3UG_17280: signal recognition particle protein [K03106; EC 3.6.5.4]
A3UG_21445: signal recognition particle-docking protein FtsY [K03110]
tatA (A3UG_21990): sec-independent protein translocase protein TatA [K03116]
yajC (A3UG_04950): preprotein translocase subunit YajC [K03210]
A3UG_22965: membrane protein insertase [K03217]
tatE (A3UG_06200): sec-independent protein translocase protein TatE [K03425]
tolC (A3UG_19350): outer membrane channel protein [K12340]
